bsubtilis (hollowjellyfish0405/GEM-Analysis-gapseq-AlphaGEM-Zebrafish): xanthohumol biosynthesis
Organism: an organism or community that the file does not name
6 reactions and 4 genes.

- 3 H+ + 3 Malonyl-CoA + 4-Coumaroyl-CoA → 3 CO2 + 4 CoA + Isosalipurpol in the cytosol. Malonyl-CoA:4-Coumaroyl-CoA malonyltransferase(cyclizing) (EC 2.3.1.74, 2.3.1.120), encoded by sp_P54157_P54157.
- ATP + CoA + Ferulate → PPi + H+ + AMP + Feruloyl-CoA in the cytosol. Ferulate:CoA ligase (AMP-forming) (EC 6.2.1.34), encoded by sp_O31826_O31826 or sp_P23971_P23971 or sp_P96575_P96575.
- 3 H+ + 3 Malonyl-CoA + Feruloyl-CoA → 3 CO2 + 4 CoA + Homoeriodictyol chalcone in the cytosol. malonyl-CoA:feruloyl-CoA malonyltransferase (cyclizing) (EC 2.3.1.74, 2.3.1.120), encoded by sp_P54157_P54157.
- 4 H+ + NADPH + 3 Malonyl-CoA + 4-Coumaroyl-CoA → H2O + 3 CO2 + NADP + 4 CoA + Isoliquiritigenin in the cytosol. malonyl-CoA:4-coumaroyl-CoA malonyltransferase (cyclizing, reducing) (EC 2.3.1.74, 2.3.1.120), encoded by sp_P54157_P54157.
- 3 H+ + 3 Malonyl-CoA + Cinnamoyl-CoA → 3 CO2 + 4 CoA + Pinocembrin chalcone in the cytosol. malonyl-CoA:cinnamoyl-CoA malonyltransferase (cyclizing) (EC 2.3.1.74, 2.3.1.120), encoded by sp_P54157_P54157.
- 3 H+ + 3 Malonyl-CoA + Caffeoyl-CoA → 3 CO2 + 4 CoA + Eriodictyol chalcone in the cytosol. malonyl-CoA:caffeoyl-CoA malonyltransferase (cyclizing) (EC 2.3.1.74, 2.3.1.120), encoded by sp_P54157_P54157.